AGORA2 Staphylococcus aureus M0934: Nucleotide salvage pathway
Organism: Staphylococcus aureus M0934
4 reactions and 4 genes.

1. Adenine Phosphoribosyltransferase (ADPT), EC 2.4.2.7, 2.4.2.8
   Adenine + 5-Phospho-alpha-D-ribose 1-diphosphate -> AMP + Diphosphate  (cytosol)
   Genes: U3O_RS17655
   Rhea 16612; KEGG R00190; MetaNetX MNXR95482

2. Guanine Phosphoribosyltransferase (GUAPRT), EC 2.4.2.22, 2.4.2.7, 2.4.2.8
   Guanine + 5-Phospho-alpha-D-ribose 1-diphosphate -> GMP + Diphosphate  (cytosol)
   Genes: U3O_RS11700
   Rhea 25427; KEGG R01229; MetaNetX MNXR100409

3. Hypoxanthine Phosphoribosyltransferase (Hypoxanthine) (HXPRT), EC 2.4.2.8
   Hypoxanthine + 5-Phospho-alpha-D-ribose 1-diphosphate -> IMP + Diphosphate  (cytosol)
   Genes: U3O_RS11700
   Rhea 17976; KEGG R01132; MetaNetX MNXR100752

4. uracil phosphoribosyltransferase (UPPRT), EC 2.4.2.9
   5-Phospho-alpha-D-ribose 1-diphosphate + uracil -> Diphosphate + UMP  (cytosol)
   Genes: U3O_RS14955 and (U3O_RS06445 or U3O_RS14955)
   KEGG R00966; MetaNetX MNXR105142

Genes: U3O_RS17655, U3O_RS11700, U3O_RS14955, U3O_RS06445